Phosphatidylethanolamine Biosynthesis PE(22:0/22:6(4Z,8Z,10Z,13Z,16Z,19Z)-OH(7)) (SMP0127567, PW129186)

Organism: Homo sapiens
Category: Metabolite Pathway / Metabolic

Reactions among these elements:
1. Ethanolamine + Adenosine triphosphate => O-Phosphoethanolamine + Adenosine diphosphate + Hydrogen Ion; catalysed by Choline/ethanolamine kinase (CHKA)
2. Cytidine triphosphate + O-Phosphoethanolamine => Pyrophosphate + CDP-ethanolamine; catalysed by Ethanolamine-phosphate cytidylyltransferase (PCYT2)

Proteins:
Choline/ethanolamine kinase (CHKB, Q9Y259); Ethanolamine-phosphate cytidylyltransferase (PCYT2, Q99447); PhosphatidylSerine SYnthase; Choline/EthanolaminePhosphoTransferase

Genes in the diagram:
CHKA, PTDSS1, PISD, CEPT1

Metabolites:
Adenosine diphosphate; Adenosine triphosphate; Carbon dioxide; CDP-ethanolamine; Choline; Cytidine monophosphate; Cytidine triphosphate; Ethanolamine; Hydrogen Ion; L-Serine; O-Phosphoethanolamine; Phosphatidylcholine; Pyrophosphate

Summary:
Phosphatidylethanolamines (PE) are a class of phospholipids that incorporate a phosphoric acid headgroup into a diacylglycerol backbone. They are the second most abundant phospholipid in eukaryotic cell membranes, and contrary to phosphatidylcholine, it is concentrated with phosphatidylserine in the cell membrane's inner leaflet. In Homo sapiens, there exist two phosphatidylethanolamine biosynthesis pathways. In the visualization, all enzymes that are dark green in colour are membrane-localized. The first pathway synthesizes phosphatidylethanolamine from ethanolamine via the Kennedy pathway. First, the cytosol-localized enzyme choline/ethanolamine kinase catalyzes the conversion of choline into phosphocholine. Second, choline-phosphate cytidylyltransferase, localized to the endoplasmic reticulum membrane, catalyzes the conversion of phosphocholine to CDP-choline. Last, choline/ethanolaminephosphotransferase catalyzes phosphatidylcholine biosynthesis from CDP-choline. It requires either magnesium or manganese ions as cofactors. Phosphatidylethanolamine is also synthesized from phosphatidylserine at the mitochondrial inner membrane by phosphatidylserine decarboxylase. Phosphatidylserine, itself, is synthesized using a base-exchange reaction with phosphatidylcholine. This reaction is catalyzed by phosphatidylserine synthase which is located in the endoplasmic reticulum membrane.

References:
PMID 22791820, PMID 10893425, PMID 19915674, PMID 1618328, PMID 16554811, PMID 15489334, PMID 9083101, PMID 14702039